# Aminobenzoate degradation - Mycobacterium tuberculosis Erdman = ATCC 35801
KEGG pathway mtn00627
Organism: Mycobacterium tuberculosis Erdman = ATCC 35801 (Prokaryotes > Bacteria > Actinomycetota > Mycobacterium)
Genes are placed on KEGG's reference pathway by orthology. The organism may not use every step.
Class: Metabolism > Xenobiotics biodegradation and metabolism

[Reactions]
- Benzoyl phosphate => Benzoate. Benzoyl phosphate + H2O <=> Benzoate + Orthophosphate (R01421, EC 3.6.1.7). Catalysed by acylphosphatase: acyP (ERDMAN_3204).
- Hydroxylaminobenzene => 2-Aminophenol. 2-Aminophenol <=> Hydroxylaminobenzene (R05383, EC 5.4.4.1). Catalysed by (hydroxyamino)benzene mutase: hab (ERDMAN_3369).
- Crotonoyl-CoA => (S)-3-Hydroxybutanoyl-CoA. (S)-3-Hydroxybutanoyl-CoA <=> Crotonoyl-CoA + H2O (R03026, EC 4.2.1.17). Catalysed by enoyl-CoA hydratase: echA8 (ERDMAN_1194), echA14 (ERDMAN_2733), echA12 (ERDMAN_1639), echA17 (ERDMAN_3326).
- Thiobenzamide => Thiobenzamide S-oxide. Thiobenzamide + Oxygen + NADPH + H+ <=> Thiobenzamide S-oxide + NADP+ + H2O (R07836, EC 1.14.13.-). Catalysed by monooxygenase: ethA (ERDMAN_4227), ERDMAN_3374.
- Thiobenzamide S-oxide => Thiobenzamide S,S-dioxide. Thiobenzamide S-oxide + NADPH + H+ + Oxygen <=> Thiobenzamide S,S-dioxide + NADP+ + H2O (R07837, EC 1.14.13.-). Catalysed by monooxygenase: ethA, ERDMAN_3374.
- Benzamide => Benzoate. Benzamide + H2O <=> Benzoate + Ammonia (R05590, EC 3.5.1.4). Catalysed by amidase: amiA2 (ERDMAN_2596), amiD (ERDMAN_3697), ERDMAN_3476, amiB2 (ERDMAN_1410), amiC (ERDMAN_3167).
